L-ascorbate biosynthesis I (L-galactose pathway) in an organism or community that the file does not name
Subsystem of metaCycRxns (SysBioChalmers/RAVEN), a genome-scale metabolic model of an organism or community that the file does not name. It holds 8 reactions.

reaction | equation | compartment | EC | gene rule | PMID
2.7.7.13-RXN: GTP:alpha-D-mannose-1-phosphate guanylyltransferase | GTP + D-Mannose1-phosphate + H+ => GDP-mannose + PPi | several | 2.7.7.13 | - | -
RXN-1882: GDPmannose 3,5-epimerase | GDP-mannose <=> GDP-L-galactose | several | 5.1.3.18 | - | -
RXNQT-4141: GDP-L-galactose phosphorylase | GDP-L-galactose + Phosphate => alpha-L-galactose-1-phosphate + GDP + H+ | several | 2.7.7.69 | - | -
RXNQT-4142 | alpha-L-galactose-1-phosphate + H2O => L-Galactose + Phosphate | several | 3.1.3.93 | - | -
RXN-1884: rxn07490 | L-Galactose + NAD => L-Galactono-1,4-lactone + NADH + H+ | several | 1.1.1.316 | - | -
GALACTONOLACTONE-DEHYDROGENASE-RXN: GLDHase | L-Galactono-1,4-lactone + 2 Cytochromes-C-Oxidized => L-Ascorbate + 2 A-REDUCED-TORY-PROTEIN + 3 H+ | several | 1.3.2.3 | - | 13126087, 13126085, 7775377
PHOSMANMUT-RXN: D-Mannose 6-phosphate 1,6-phosphomutase | D-Mannose1-phosphate <=> D-mannose-6-phosphate | several | 5.4.2.8 | - | -
MANNPISOM-RXN: D-mannose-6-phosphate aldose-ketose-isomerase | D-mannose-6-phosphate <=> 6-O-phosphonato-beta-D-fructofuranose | several | 5.3.1.8 | - | -